Cardiolipin Biosynthesis CL(18:2(9Z,12Z)/14:0/22:5(4Z,7Z,10Z,13Z,16Z)/22:5(4Z,7Z,10Z,13Z,16Z)) (SMP0216791)

Organism: Homo sapiens
Category: Metabolite Pathway / Metabolic

Summary:
Cardiolipin (CL) is an important component of the inner mitochondrial membrane where it constitutes about 20% of the total lipid composition. It is essential for the optimal function of numerous enzymes that are involved in mitochondrial energy metabolism (Wikipedia). Cardiolipin biosynthesis occurs mainly in the mitochondria, but there also exists an alternative synthesis route for CDP-diacylglycerol that takes place in the endoplasmic reticulum. This second route may supplement this pathway. All membrane-localized enzymes are coloured dark green in the image. First, dihydroxyacetone phosphate (or glycerone phosphate) from glycolysis is used by the cytosolic enzyme glycerol-3-phosphate dehydrogenase [NAD(+)] to synthesize sn-glycerol 3-phosphate. Second, the mitochondrial outer membrane enzyme glycerol-3-phosphate acyltransferase esterifies an acyl-group to the sn-1 position of sn-glycerol 3-phosphate to form 1-acyl-sn-glycerol 3-phosphate (lysophosphatidic acid or LPA). Third, the enzyme 1-acyl-sn-glycerol-3-phosphate acyltransferase converts LPA into phosphatidic acid (PA or 1,2-diacyl-sn-glycerol 3-phosphate) by esterifying an acyl-group to the sn-2 position of the glycerol backbone. PA is then transferred to the inner mitochondrial membrane to continue cardiolipin synthesis. Fourth, magnesium-dependent phosphatidate cytidylyltransferase catalyzes the conversion of PA into CDP-diacylglycerol. Fifth, CDP-diacylglycerol--glycerol-3-phosphate 3-phosphatidyltransferase synthesizes phosphatidylglycerophosphate (PGP). Sixth, phosphatidylglycerophosphatase and protein-tyrosine phosphatase dephosphorylates PGP to form phosphatidylglycerol (PG). Last, cardiolipin synthase catalyzes the synthesis of cardiolipin by transferring a phosphatidyl group from a second CDP-diacylglycerol to PG. It requires a divalent metal cation cofactor.

References:
PMID 16678169, PMID 21173190, PMID 22409430, PMID 16460752, PMID 24549054, PMID 7772607, PMID 14702039, PMID 17974005